Model Exported from COBRA Toolbox (emilpaulitz/PCM): MetaCyc:L-histidine biosynthesis
Organism: an organism or community that the file does not name
10 reactions and 11 genes.

1. 1-(5-phospho-D-ribosyl)-ATP:diphosphate phospho-alpha-D-ribosyl-transferase, EC 2.4.2.17
   Diphosphate, Pyrophosphate + 1-(5-Phospho-D-ribosyl)-ATP ⇌ Adenosine 5-triphosphate + 6 H+, proton + 5-Phosphoribosyl 1-pyrophosphate  (chloroplast)
   Genes: LOC101245890

2. L-histidinol:NAD+ oxidoreductase, EC 1.1.1.23
   NAD+ + L-histidinol ⇌ NADH + H+, proton + L-histidinal  (chloroplast)
   Genes: LOC101243855 or lcl_NC_015439.3_prot_NP_001308679.1_1544 or lcl_NC_015439.3_prot_NP_001308680.1_1545 or lcl_NC_015439.3_prot_NP_001308681.1_1546

3. 5-Amino-2-oxopentanoate:2-oxoglutarate aminotransferase, EC 2.6.1.9
   alpha-Ketoglutarate, 2-Oxoglutarate + H+, proton + L-Histidinol phosphate ⇌ Glutamate + 3-(Imidazol-4-yl)-2-oxopropyl phosphate  (chloroplast)

4. L-histidinal:NAD+ oxidoreductase, EC 1.1.1.23
   H2O, water + NAD+ + L-histidinal → NADH + H+, proton + L-Histidine  (chloroplast)
   Genes: LOC101243855 or lcl_NC_015439.3_prot_NP_001308679.1_1544 or lcl_NC_015439.3_prot_NP_001308680.1_1545 or lcl_NC_015439.3_prot_NP_001308681.1_1546

5. L-histidinol-phosphate phosphohydrolase, EC 3.1.3.15
   H2O, water + L-Histidinol phosphate → Orthophosphate + 2 H+, proton + L-histidinol  (chloroplast)

6. D-erythro-1-(Imidazol-4-yl)glycerol 3-phosphate hydro-lyase, EC 4.2.1.19
   D-erythro-1-(Imidazol-4-yl)glycerol 3-phosphate → H2O, water + 3-(Imidazol-4-yl)-2-oxopropyl phosphate  (chloroplast)
   Genes: lcl_NC_015446.3_prot_XP_004247357.2_1940 or lcl_NC_015446.3_prot_XP_010326543.2_1941

7. Phosphoribosyl-ATP pyrophosphohydrolase, EC 3.6.1.31
   H2O, water + 1-(5-Phospho-D-ribosyl)-ATP → Diphosphate, Pyrophosphate + 3 H+, proton + Phosphoribosyl-AMP  (chloroplast)
   Genes: LOC101244621

8. 1-(5-phospho-D-ribosyl)-AMP 1,6-hydrolase, EC 3.5.4.19
   H2O, water + Phosphoribosyl-AMP → 5-(5-Phospho-D-ribosylaminoformimino)-1-(5-phosphoribosyl)-imidazole-4-carboxamide  (chloroplast)
   Genes: LOC101244621

9. N-(5'-phospho-D-ribosylformimino)-5-amino-1- (5''-phospho-D-ribosyl)-4-imidazolecarboxamide ketol-isomerase;, EC 5.3.1.16
   5-(5-Phospho-D-ribosylaminoformimino)-1-(5-phosphoribosyl)-imidazole-4-carboxamide → N-(5'-Phospho-D-1'-ribulosylformimino)-5-amino-1-(5''-phospho-D-ribosyl)-4-imidazolecarboxamide  (chloroplast)

10. 5-[(5-phospho-1-deoxy-D-ribulos-1-ylamino)methylideneamino]-1-(5-phospho-beta-D-ribosyl)imidazole-4-carboxamide D-erythro-1-(imidazol-4-yl)glycerol 3-phosphate-lyase (L-glutamine-hydrolysing; 5-amino-1-(5-phospho-beta-D-ribosyl)imidazole-4-carboxamide-forming), EC 4.3.2.10
   Glutamine + N-(5'-Phospho-D-1'-ribulosylformimino)-5-amino-1-(5''-phospho-D-ribosyl)-4-imidazolecarboxamide → Glutamate + 3 H+, proton + D-erythro-1-(Imidazol-4-yl)glycerol 3-phosphate + 5-amino-1-(5-phospho-D-ribosyl)imidazole-4-carboxamide  (chloroplast)
   Genes: lcl_NC_015444.3_prot_XP_004244100.1_2475 or lcl_NC_015444.3_prot_XP_025887950.1_2474 or lcl_NC_015444.3_prot_XP_025887951.1_2473